One subsystem of AGORA2 Actinomyces meyeri DSM 20733, a genome-scale metabolic model of Actinomyces meyeri DSM 20733, version 2.01: 60 reactions and 6 genes.

1. Fatty-Acid- Coenzyme A Ligase (Tetradecanoate), EC 6.2.1.3
   ATP + Coenzyme A + tetradecanoate (n-C14:0) => AMP + Diphosphate + Tetradecanoyl-CoA (n-C14:0CoA)  (cytosol)
   Genes: BLT68_RS01615 or BLT68_RS01610 or BLT68_RS00410 or BLT68_RS02100 or BLT68_RS05480 or BLT68_RS00765

2. C160 Fatty Acid Activation, EC 6.2.1.3
   ATP + Coenzyme A + Hexadecanoate (n-C16:0) => AMP + Palmitoyl-CoA (n-C16:0CoA) + Diphosphate  (cytosol)
   Genes: BLT68_RS01610 or BLT68_RS01615 or BLT68_RS00765 or BLT68_RS05480 or BLT68_RS02100 or BLT68_RS00410

3. Fatty-Acid- Coenzyme A Ligase (Hexadecenoate)
   ATP + Coenzyme A + Hexadecenoate (n-C16:1) <=> AMP + Hexadecenoyl-CoA (n-C16:1CoA) + Diphosphate  (cytosol)
   Genes: BLT68_RS05480 or BLT68_RS00765 or BLT68_RS00410 or BLT68_RS02100 or BLT68_RS01610 or BLT68_RS01615

4. C180 Fatty Acid Activation, EC 6.2.1.3
   ATP + Coenzyme A + octadecanoate (n-C18:0) => AMP + Diphosphate + Stearoyl-CoA (n-C18:0CoA)  (cytosol)
   Genes: BLT68_RS01615 or BLT68_RS01610 or BLT68_RS05480 or BLT68_RS00765 or BLT68_RS02100 or BLT68_RS00410

5. C181 Fatty Acid Activation, EC 6.2.1.3
   ATP + Coenzyme A + octadecenoate (n-C18:1) => AMP + Octadecenoyl-CoA (n-C18:1CoA) + Diphosphate  (cytosol)
   Genes: BLT68_RS01615 or BLT68_RS01610 or BLT68_RS00410 or BLT68_RS02100 or BLT68_RS05480 or BLT68_RS00765

6. fatty-acid--CoA ligase (ANTEISO15), EC 6.2.1.3
   ATP + Coenzyme A + Fatty acid (Anteiso-C15:0) <=> fa4coa,Anteiso-C15:0 CoA Anteisopentadecanoyl-CoA + AMP + Diphosphate  (cytosol)
   Genes: BLT68_RS01615 or BLT68_RS01610 or BLT68_RS02100 or BLT68_RS00410 or BLT68_RS05480 or BLT68_RS00765

7. fatty-acid--CoA ligase (ANTEISO17), EC 6.2.1.3
   ATP + Coenzyme A + Fatty acid (Anteiso-C17:0) <=> fa12coa,Anteiso-C17:0 CoA Anteisoheptadecanoyl-CoA + AMP + Diphosphate  (cytosol)
   Genes: BLT68_RS02100 or BLT68_RS00410 or BLT68_RS00765 or BLT68_RS05480 or BLT68_RS01615 or BLT68_RS01610

8. fatty-acid--CoA ligase (ISO14), EC 6.2.1.3
   ATP + Coenzyme A + Fatty acid (Iso-C14:0) <=> AMP + fa1coa,Iso-C14:0 CoA Isotetradecanoyl-CoA + Diphosphate  (cytosol)
   Genes: BLT68_RS00410 or BLT68_RS02100 or BLT68_RS00765 or BLT68_RS05480 or BLT68_RS01610 or BLT68_RS01615

9. fatty-acid--CoA ligase (ISO15), EC 6.2.1.3
   ATP + Coenzyme A + Fatty acid (Iso-C15:0) <=> AMP + fa3coa,Iso-C15:0 CoA Isopentadecanoyl-CoA + Diphosphate  (cytosol)
   Genes: BLT68_RS02100 or BLT68_RS00410 or BLT68_RS00765 or BLT68_RS05480 or BLT68_RS01615 or BLT68_RS01610

10. fatty-acid--CoA ligase (ISO16), EC 6.2.1.3
   ATP + Coenzyme A + Fatty acid (iso-C16:0) <=> AMP + fa6coa,Iso-C16:0 CoA Isohexadecanoyl-CoA + Diphosphate  (cytosol)
   Genes: BLT68_RS01610 or BLT68_RS01615 or BLT68_RS00410 or BLT68_RS02100 or BLT68_RS00765 or BLT68_RS05480

11. fatty-acid--CoA ligase (ISO17), EC 6.2.1.3
   ATP + Coenzyme A + Fatty acid (Iso-C17:0) <=> AMP + fa11coa, Iso-C17:0 CoA Isoheptadecanoyl-CoA + Diphosphate  (cytosol)
   Genes: BLT68_RS01610 or BLT68_RS01615 or BLT68_RS00410 or BLT68_RS02100 or BLT68_RS05480 or BLT68_RS00765

12. 10-methyl-3-hydroxy-dodecanoyl-ACP hydro-lyase, EC 4.2.1.59
   10-methyl-3-hydroxy-dodecanoyl-ACP => 10-methyl-trans-dodec-2-enoyl-ACP + Water  (cytosol)

13. 10mtddec2eACP[c][e]:nad[c]P+ oxidoreductase (A-specific), EC 1.3.1.10
   10-methyl-trans-dodec-2-enoyl-ACP + proton + Nicotinamide adenine dinucleotide phosphate - reduced => 10-methyl-dodecanoyl-ACP + Nicotinamide adenine dinucleotide phosphate  (cytosol)

14. 10-methyl-dodecanoyl-ACPmalonyl-[acyl-carrier-protein] C-acyltransferase (decarboxylating), EC 2.3.1.41
   10-methyl-dodecanoyl-ACP + proton + Malonyl-[acyl-carrier protein] => 12-methyl-3-oxo-tetra-decanoyl-ACP + acyl carrier protein + Carbon dioxide  (cytosol)

15. 12-methyl-3-oxo-tetra-decanoyl-ACPNADP+ oxidoreductase, EC 1.1.1.100
   12-methyl-3-oxo-tetra-decanoyl-ACP + proton + Nicotinamide adenine dinucleotide phosphate - reduced <=> 12-methyl-3-hydroxy-tetra-decanoyl-ACP + Nicotinamide adenine dinucleotide phosphate  (cytosol)

16. 12-methyl-3-hydroxy-tetra-decanoyl-ACP hydro-lyase, EC 4.2.1.59
   12-methyl-3-hydroxy-tetra-decanoyl-ACP => 12-methyl-trans-tetra-dec-2-enoyl-ACP + Water  (cytosol)

17. 12mtmrs2eACP[c][e]:nad[c]P+ oxidoreductase (A-specific), EC 1.3.1.10
   12-methyl-trans-tetra-dec-2-enoyl-ACP + proton + Nicotinamide adenine dinucleotide phosphate - reduced => 12-methyl-tetra-decanoyl-ACP + Nicotinamide adenine dinucleotide phosphate  (cytosol)

18. 12-methyl-tetra-decanoyl-ACPmalonyl-[acyl-carrier-protein] C-acyltransferase (decarboxylating), EC 2.3.1.41
   12-methyl-tetra-decanoyl-ACP + proton + Malonyl-[acyl-carrier protein] => 14-methyl-3-oxo-hexa-decanoyl-ACP + acyl carrier protein + Carbon dioxide  (cytosol)

19. 14-methyl-3-oxo-hexa-decanoyl-ACPNADP+ oxidoreductase, EC 1.1.1.100
   14-methyl-3-oxo-hexa-decanoyl-ACP + proton + Nicotinamide adenine dinucleotide phosphate - reduced <=> 14-methyl-3-hydroxy-hexa-decanoyl-ACP + Nicotinamide adenine dinucleotide phosphate  (cytosol)

20. 14-methyl-3-hydroxy-hexa-decanoyl-ACP hydro-lyase, EC 4.2.1.59
   14-methyl-3-hydroxy-hexa-decanoyl-ACP => 14-methyl-trans-hexa-dec-2-enoyl-ACP + Water  (cytosol)

21. 14mtpalm2eACP[c][e]:nad[c]P+ oxidoreductase (A-specific), EC 1.3.1.10
   14-methyl-trans-hexa-dec-2-enoyl-ACP + proton + Nicotinamide adenine dinucleotide phosphate - reduced => 14-methyl-hexa-decanoyl-ACP + Nicotinamide adenine dinucleotide phosphate  (cytosol)

22. Fatty acid biosynthesis (n-C18:0), reversed
   7 acyl carrier protein + 7 Carbon dioxide + 8 Water + 16 Nicotinamide adenine dinucleotide phosphate + Octadecanoyl-ACP (n-C18:0ACP) => Acetoacetyl-ACP + 23 proton + 7 Malonyl-[acyl-carrier protein] + 16 Nicotinamide adenine dinucleotide phosphate - reduced  (cytosol)

23. 11-methyl-dodecanoyl-ACPmalonyl-[acyl-carrier-protein] C-acyltransferase (decarboxylating), EC 2.3.1.41
   11-methyl-dodecanoyl-ACP + proton + Malonyl-[acyl-carrier protein] => 13-methyl-3-oxo-tetra-decanoyl-ACP + acyl carrier protein + Carbon dioxide  (cytosol)

24. 13-methyl-3-oxo-tetra-decanoyl-ACPNADP+ oxidoreductase, EC 1.1.1.100
   13-methyl-3-oxo-tetra-decanoyl-ACP + proton + Nicotinamide adenine dinucleotide phosphate - reduced <=> 13-methyl-3-hydroxy-tetra-decanoyl-ACP + Nicotinamide adenine dinucleotide phosphate  (cytosol)

25. 13-methyl-3-hydroxy-tetra-decanoyl-ACP hydro-lyase, EC 4.2.1.59
   13-methyl-3-hydroxy-tetra-decanoyl-ACP => 13-methyl-trans-tetra-dec-2-enoyl-ACP + Water  (cytosol)

26. 13mtmrs2eACP[c][e]:nad[c]P+ oxidoreductase (A-specific), EC 1.3.1.10
   13-methyl-trans-tetra-dec-2-enoyl-ACP + proton + Nicotinamide adenine dinucleotide phosphate - reduced => 13-methyl-tetra-decanoyl-ACP + Nicotinamide adenine dinucleotide phosphate  (cytosol)

27. 13-methyl-tetra-decanoyl-ACPmalonyl-[acyl-carrier-protein] C-acyltransferase (decarboxylating), EC 2.3.1.41
   13-methyl-tetra-decanoyl-ACP + proton + Malonyl-[acyl-carrier protein] => 15-methyl-3-oxo-hexa-decanoyl-ACP + acyl carrier protein + Carbon dioxide  (cytosol)

28. 15-methyl-3-oxo-hexa-decanoyl-ACPNADP+ oxidoreductase, EC 1.1.1.100
   15-methyl-3-oxo-hexa-decanoyl-ACP + proton + Nicotinamide adenine dinucleotide phosphate - reduced <=> 15-methyl-3-hydroxy-hexa-decanoyl-ACP + Nicotinamide adenine dinucleotide phosphate  (cytosol)

29. 15-methyl-3-hydroxy-hexa-decanoyl-ACP hydro-lyase, EC 4.2.1.59
   15-methyl-3-hydroxy-hexa-decanoyl-ACP => 15-methyl-trans-hexa-dec-2-enoyl-ACP + Water  (cytosol)

30. 15mtpalm2eACP[c][e]:nad[c]P+ oxidoreductase (A-specific), EC 1.3.1.10
   15-methyl-trans-hexa-dec-2-enoyl-ACP + proton + Nicotinamide adenine dinucleotide phosphate - reduced => 15-methyl-hexa-decanoyl-ACP + Nicotinamide adenine dinucleotide phosphate  (cytosol)

31. 3-methylbutanoyl-ACPmalonyl-[acyl-carrier-protein] C-acyltransferase (decarboxylating), EC 2.3.1.41
   3-methylbutanoyl-ACP,isovaleryl-ACP + proton + Malonyl-[acyl-carrier protein] => 5-methyl-3-oxo-hexanoyl-ACP + acyl carrier protein + Carbon dioxide  (cytosol)

32. 5-methyl-3-oxo-hexanoyl-ACPNADP+ oxidoreductase, EC 1.1.1.100
   5-methyl-3-oxo-hexanoyl-ACP + proton + Nicotinamide adenine dinucleotide phosphate - reduced <=> 5-methyl-3-hydroxy-hexanoyl-ACP + Nicotinamide adenine dinucleotide phosphate  (cytosol)

33. 5-methyl-3-hydroxy-hexanoyl-ACP hydro-lyase, EC 4.2.1.59
   5-methyl-3-hydroxy-hexanoyl-ACP => 5-methyl-trans-hex-2-enoyl-ACP + Water  (cytosol)

34. 5mthex2eACP[c][e]:nad[c]P+ oxidoreductase (A-specific), EC 1.3.1.10
   5-methyl-trans-hex-2-enoyl-ACP + proton + Nicotinamide adenine dinucleotide phosphate - reduced => 5-methyl-hexanoyl-ACP + Nicotinamide adenine dinucleotide phosphate  (cytosol)

35. 5-methyl-hexanoyl-ACPmalonyl-[acyl-carrier-protein] C-acyltransferase (decarboxylating), EC 2.3.1.41
   5-methyl-hexanoyl-ACP + proton + Malonyl-[acyl-carrier protein] => 7-methyl-3-oxo-octanoyl-ACP + acyl carrier protein + Carbon dioxide  (cytosol)

36. 7-methyl-3-oxo-octanoyl-ACPNADP+ oxidoreductase, EC 1.1.1.100
   7-methyl-3-oxo-octanoyl-ACP + proton + Nicotinamide adenine dinucleotide phosphate - reduced <=> 7-methyl-3-hydroxy-octanoyl-ACP + Nicotinamide adenine dinucleotide phosphate  (cytosol)

37. 7-methyl-3-hydroxy-octanoyl-ACP hydro-lyase, EC 4.2.1.59
   7-methyl-3-hydroxy-octanoyl-ACP => 7-methyl-trans-oct-2-enoyl-ACP + Water  (cytosol)

38. 7mtoct2eACP[c][e]:nad[c]P+ oxidoreductase (A-specific), EC 1.3.1.10
   7-methyl-trans-oct-2-enoyl-ACP + proton + Nicotinamide adenine dinucleotide phosphate - reduced => 7-methyl-octanoyl-ACP + Nicotinamide adenine dinucleotide phosphate  (cytosol)

39. 7-methyl-octanoyl-ACPmalonyl-[acyl-carrier-protein] C-acyltransferase (decarboxylating), EC 2.3.1.41
   7-methyl-octanoyl-ACP + proton + Malonyl-[acyl-carrier protein] => 9-methyl-3-oxo-decanoyl-ACP + acyl carrier protein + Carbon dioxide  (cytosol)

40. 9-methyl-3-oxo-decanoyl-ACPNADP+ oxidoreductase, EC 1.1.1.100
   9-methyl-3-oxo-decanoyl-ACP + proton + Nicotinamide adenine dinucleotide phosphate - reduced <=> 9-methyl-3-hydroxy-decanoyl-ACP + Nicotinamide adenine dinucleotide phosphate  (cytosol)

41. 9-methyl-3-hydroxy-decanoyl-ACP hydro-lyase, EC 4.2.1.59
   9-methyl-3-hydroxy-decanoyl-ACP => 9-methyl-trans-dec-2-enoyl-ACP + Water  (cytosol)

42. 9mtdec2eACP[c][e]:nad[c]P+ oxidoreductase (A-specific, EC 1.3.1.10
   9-methyl-trans-dec-2-enoyl-ACP + proton + Nicotinamide adenine dinucleotide phosphate - reduced => 9-methyl-decanoyl-ACP + Nicotinamide adenine dinucleotide phosphate  (cytosol)

43. 9-methyl-decanoyl-ACPmalonyl-[acyl-carrier-protein] C-acyltransferase (decarboxylating), EC 2.3.1.41
   9-methyl-decanoyl-ACP + proton + Malonyl-[acyl-carrier protein] => 11-methyl-3-oxo-dodecanoyl-ACP + acyl carrier protein + Carbon dioxide  (cytosol)

44. 11-methyl-3-oxo-dodecanoyl-ACPNADP+ oxidoreductase, EC 1.1.1.100
   11-methyl-3-oxo-dodecanoyl-ACP + proton + Nicotinamide adenine dinucleotide phosphate - reduced <=> 11-methyl-3-hydroxy-dodecanoyl-ACP + Nicotinamide adenine dinucleotide phosphate  (cytosol)

45. 11-methyl-3-hydroxy-dodecanoyl-ACP hydro-lyase, EC 4.2.1.59
   11-methyl-3-hydroxy-dodecanoyl-ACP => 11-methyl-trans-dodec-2-enoyl-ACP + Water  (cytosol)

46. 11mtddec2eACP[c][e]:nad[c]P+ oxidoreductase (A-specific), EC 1.3.1.10
   11-methyl-trans-dodec-2-enoyl-ACP + proton + Nicotinamide adenine dinucleotide phosphate - reduced => 11-methyl-dodecanoyl-ACP + Nicotinamide adenine dinucleotide phosphate  (cytosol)

47. 4-methyl-3-oxo-hexanoyl-ACPmalonyl-[acyl-carrier-protein] C-acyltransferase (decarboxylating), EC 2.3.1.41
   2-methylbutanoyl-ACP,2-methylbutyryl-ACP + proton + Malonyl-[acyl-carrier protein] => 4-methyl-3-oxo-hexanoyl-ACP + acyl carrier protein + Carbon dioxide  (cytosol)

48. 4-methyl-3-oxo-hexanoyl-ACPNADP+ oxidoreductase, EC 1.1.1.100
   4-methyl-3-oxo-hexanoyl-ACP + proton + Nicotinamide adenine dinucleotide phosphate - reduced <=> 4-methyl-3-hydroxy-hexanoyl-ACP + Nicotinamide adenine dinucleotide phosphate  (cytosol)

49. 4-methyl-3-hydroxy-hexanoyl-ACP hydro-lyase, EC 4.2.1.59
   4-methyl-3-hydroxy-hexanoyl-ACP => 4-methyl-trans-hex-2-enoyl-ACP + Water  (cytosol)

50. 4mthex2eACP[c][e]:nad[c]P+ oxidoreductase (A-specific), EC 1.3.1.10
   4-methyl-trans-hex-2-enoyl-ACP + proton + Nicotinamide adenine dinucleotide phosphate - reduced => 4-methyl-hexanoyl-ACP + Nicotinamide adenine dinucleotide phosphate  (cytosol)

51. 4-methyl-hexanoyl-ACPmalonyl-[acyl-carrier-protein] C-acyltransferase (decarboxylating), EC 2.3.1.41
   4-methyl-hexanoyl-ACP + proton + Malonyl-[acyl-carrier protein] => 6-methyl-3-oxo-octanoyl-ACP + acyl carrier protein + Carbon dioxide  (cytosol)

52. 6-methyl-3-oxo-octanoyl-ACPNADP+ oxidoreductase, EC 1.1.1.100
   6-methyl-3-oxo-octanoyl-ACP + proton + Nicotinamide adenine dinucleotide phosphate - reduced <=> 6-methyl-3-hydroxy-octanoyl-ACP + Nicotinamide adenine dinucleotide phosphate  (cytosol)

53. 6-methyl-3-hydroxy-octanoyl-ACP hydro-lyase, EC 4.2.1.59
   6-methyl-3-hydroxy-octanoyl-ACP => 6-methyl-trans-oct-2-enoyl-ACP + Water  (cytosol)

54. 6mtoct2eACP[c][e]:nad[c]P+ oxidoreductase (A-specific), EC 1.3.1.10
   6-methyl-trans-oct-2-enoyl-ACP + proton + Nicotinamide adenine dinucleotide phosphate - reduced => 6-methyl-octanoyl-ACP + Nicotinamide adenine dinucleotide phosphate  (cytosol)

55. 6-methyl-octanoyl-ACPmalonyl-[acyl-carrier-protein] C-acyltransferase (decarboxylating), EC 2.3.1.41
   6-methyl-octanoyl-ACP + proton + Malonyl-[acyl-carrier protein] => 8-methyl-3-oxo-decanoyl-ACP + acyl carrier protein + Carbon dioxide  (cytosol)

56. 8-methyl-3-oxo-decanoyl-ACPNADP+ oxidoreductase, EC 1.1.1.100
   8-methyl-3-oxo-decanoyl-ACP + proton + Nicotinamide adenine dinucleotide phosphate - reduced <=> 8-methyl-3-hydroxy-decanoyl-ACP + Nicotinamide adenine dinucleotide phosphate  (cytosol)

57. 8-methyl-3-hydroxy-decanoyl-ACP hydro-lyase, EC 4.2.1.59
   8-methyl-3-hydroxy-decanoyl-ACP => 8-methyl-trans-dec-2-enoyl-ACP + Water  (cytosol)

58. 8mtdec2eACP[c][e]:nad[c]P+ oxidoreductase (A-specific), EC 1.3.1.10
   8-methyl-trans-dec-2-enoyl-ACP + proton + Nicotinamide adenine dinucleotide phosphate - reduced => 8-methyl-decanoyl-ACP + Nicotinamide adenine dinucleotide phosphate  (cytosol)

59. 8-methyl-decanoyl-ACPmalonyl-[acyl-carrier-protein] C-acyltransferase (decarboxylating), EC 2.3.1.41
   8-methyl-decanoyl-ACP + proton + Malonyl-[acyl-carrier protein] => 10-methyl-3-oxo-dodecanoyl-ACP + acyl carrier protein + Carbon dioxide  (cytosol)

60. 10-methyl-3-oxo-dodecanoyl-ACPNADP+ oxidoreductase, EC 1.1.1.100
   10-methyl-3-oxo-dodecanoyl-ACP + proton + Nicotinamide adenine dinucleotide phosphate - reduced <=> 10-methyl-3-hydroxy-dodecanoyl-ACP + Nicotinamide adenine dinucleotide phosphate  (cytosol)

Subsystem: Fatty acid synthesis